One subsystem of Path2Models BMID000000141674, a genome-scale metabolic model of Methanocella conradii (strain DSM 24694 / JCM 17849 / CGMCC 1.5162 / HZ254): 4 reactions and 2 genes.
The model assigns no subsystems; reactions are grouped by the KEGG pathway of their KEGG reaction, so a group may be only a fragment of its pathway. Arrows are two-way because the pipeline did not curate directions.

1. Acetyl-CoA:acetyl-CoA C-acetyltransferase, EC 2.3.1.16, 2.3.1.9
   CoA + acetoacetyl-CoA(4-) <=> 2 acetyl-CoA(4-)  (intracellular)
   Genes: MTC_RS12205 [Mtc_2447]

2. N-Formylanthranilate amidohydrolase, EC 3.5.1.9
   H2O + N-formylanthranilate <=> H(+) + anthranilate + formate  (intracellular)
   Genes: MTC_RS10525 [Mtc_2107]

3. N-Formyl-L-kynurenine amidohydrolase, EC 3.5.1.9
   H(+) + L-kynurenine zwitterion + formate <=> N-formyl-L-kynurenine zwitterion + H2O  (intracellular)
   Genes: MTC_RS10525 [Mtc_2107]

4. Aryl-formylamine amidohydrolase, EC 3.5.1.9
   H2O + 5-hydroxy-N-formylkynurenine <=> H(+) + 5-hydroxy-L-kynurenine + formate  (intracellular)
   Genes: MTC_RS10525 [Mtc_2107]

Subsystem: Tryptophan metabolism